SRR9275310.asm1 (Gibbons-Lab/2021_microbiome_course_data): Nucleotide Salvage Pathway
Organism: an organism or community that the file does not name
129 reactions and 63 genes.
The model file names no subsystems; reactions are grouped by the subsystem or pathway that their identifiers have in BiGG, VMH, KEGG or MetaCyc, so a group may be only a fragment of its pathway.

1. 2',3'-cyclic-nucleotide phosphodiesterase (UMP) (periplasm) (23PDE2pp), EC 3.1.4.16
   2',3'-Cyclic UMP + H2O -> 3 UMP + H+  (periplasm)

2. 3'-nucleotidase (UMP) (periplasm) (3NTD2pp), EC 3.1.3.6
   3 UMP + H2O -> Phosphate + Uridine  (periplasm)
   Genes: k141_2105_26

3. 2',3'-cyclic-nucleotide phosphodiesterase (CMP) (periplasm) (23PDE4pp), EC 3.1.4.16
   2',3'-Cyclic CMP + H2O -> 3 CMP + H+  (periplasm)

4. 3'-nucleotidase (CMP) (periplasm) (3NTD4pp), EC 3.1.3.6
   3 CMP + H2O -> Cytidine + Phosphate  (periplasm)
   Genes: k141_1411_26 or k141_2105_26

5. 2',3'-cyclic-nucleotide phosphodiesterase (AMP) (periplasm) (23PDE7pp), EC 3.1.4.16
   2',3'-Cyclic AMP + H2O -> 3 AMP + H+  (periplasm)

6. 3'-nucleotidase (AMP) (periplasm) (3NTD7pp), EC 3.1.3.6
   3 AMP + H2O -> Adenosine + Phosphate  (periplasm)
   Genes: k141_1411_26 or k141_2105_26

7. 2',3'-cyclic-nucleotide phosphodiesterase (GMP) (periplasm) (23PDE9pp), EC 3.1.4.16
   2',3'-Cyclic GMP + H2O -> Guanosine 3 phosphate + H+  (periplasm)

8. 3'-nucleotidase (GMP) (periplasm) (3NTD9pp), EC 3.1.3.6
   Guanosine 3 phosphate + H2O -> Guanosine + Phosphate  (periplasm)
   Genes: k141_2105_26

9. Adenylate kinase (ADK1), EC 2.7.4.3
   AMP + ATP <-> 2 ADP  (cytosol)
   Genes: k141_666_15

10. Adentylate kinase (GTP) (ADK3), EC 2.7.4.10, 2.7.4.4
   AMP + GTP <-> ADP + GDP  (cytosol)
   Genes: k141_666_15

11. Adenylate cyclase (ADNCYC), EC 4.6.1.1
   ATP -> CAMP + Diphosphate  (cytosol)
   Genes: k141_120_2

12. 3',5'-cyclic-nucleotide phosphodiesterase (PDE1), EC 3.1.4.17, 3.1.4.53
   CAMP + H2O -> AMP + H+  (cytosol)
   Genes: k141_521_16

13. ADPribose diphosphatase (ADPRDP), EC 3.6.1.13
   ADPribose + H2O -> AMP + 2 H+ + Alpha-D-Ribose 5-phosphate  (cytosol)
   Genes: k141_195_31

14. AMP nucleosidase (AMPN), EC 3.2.2.4
   AMP + H2O -> Adenine + Alpha-D-Ribose 5-phosphate  (cytosol)
   Genes: k141_1661_14

15. Adenine phosphoribosyltransferase (ADPT), EC 2.4.2.7, 2.4.2.8
   Adenine + 5-Phospho-alpha-D-ribose 1-diphosphate -> AMP + Diphosphate  (cytosol)
   Genes: k141_1270_14 or k141_160_153 or k141_666_14 or k141_749_51

16. Purine-nucleoside phosphorylase (Adenosine) (PUNP1), EC 2.4.2.1
   Adenosine + Phosphate <-> Adenine + Alpha-D-Ribose 1-phosphate  (cytosol)
   Genes: k141_1204_38 or k141_1778_12

17. Purine-nucleoside phosphorylase (Deoxyadenosine) (PUNP2), EC 2.4.2.1
   Deoxyadenosine + Phosphate <-> 2-Deoxy-D-ribose 1-phosphate + Adenine  (cytosol)
   Genes: k141_1204_38 or k141_1778_12

18. Deoxyuridine phosphorylase (DURIPP), EC 2.4.2.1, 2.4.2.2, 2.4.2.3, 2.4.2.4
   Deoxyuridine + Phosphate <-> 2-Deoxy-D-ribose 1-phosphate + Uracil  (cytosol)
   Genes: k141_1204_38 or k141_1778_12

19. Purine-nucleoside phosphorylase (Deoxyguanosine) (PUNP4), EC 2.4.2.1, 2.4.2.4
   Deoxyguanosine + Phosphate <-> 2-Deoxy-D-ribose 1-phosphate + Guanine  (cytosol)
   Genes: k141_1204_38 or k141_1778_12

20. Purine-nucleoside phosphorylase (Deoxyinosine) (PUNP6), EC 2.4.2.1, 2.4.2.4
   Deoxyinosine + Phosphate <-> 2-Deoxy-D-ribose 1-phosphate + Hypoxanthine  (cytosol)
   Genes: k141_1204_38 or k141_1778_12

21. Thymidine phosphorylase (TMDPP), EC 2.4.2.2, 2.4.2.4
   Phosphate + Thymidine <-> 2-Deoxy-D-ribose 1-phosphate + Thymine  (cytosol)
   Genes: k141_1778_12

22. Hypoxanthine phosphoribosyltransferase (Hypoxanthine) (HXPRT), EC 2.4.2.8
   Hypoxanthine + 5-Phospho-alpha-D-ribose 1-diphosphate -> IMP + Diphosphate  (cytosol)
   Genes: k141_666_14

23. 5'-nucleotidase (IMP) (NTD11), EC 3.1.3.5, 3.1.3.99
   H2O + IMP -> Inosine + Phosphate  (cytosol)
   Genes: k141_1411_26

24. Purine-nucleoside phosphorylase (Inosine) (PUNP5), EC 2.4.2.1, 2.4.2.15
   Inosine + Phosphate <-> Hypoxanthine + Alpha-D-Ribose 1-phosphate  (cytosol)
   Genes: k141_1204_38 or k141_1778_12

25. Purine-nucleoside phosphorylase (Guanosine) (PUNP3), EC 2.4.2.1, 2.4.2.15
   Guanosine + Phosphate <-> Guanine + Alpha-D-Ribose 1-phosphate  (cytosol)
   Genes: k141_1204_38 or k141_1778_12

26. Guanine deaminase (GUAD), EC 3.5.4.3
   Guanine + H2O + H+ -> Ammonium + Xanthine  (cytosol)
   Genes: k141_1897_30

27. Purine-nucleoside phosphorylase (Xanthosine) (PUNP7), EC 2.4.2.-, 2.4.2.1
   Phosphate + Xanthosine <-> Alpha-D-Ribose 1-phosphate + Xanthine  (cytosol)
   Genes: k141_1778_12

28. Xanthine phosphoribosyltransferase (XPPT), EC 2.4.2.22, 2.4.2.8
   5-Phospho-alpha-D-ribose 1-diphosphate + Xanthine -> Diphosphate + Xanthosine 5'-phosphate  (cytosol)
   Genes: k141_1270_14 or k141_666_14

29. 5'-nucleotidase (XMP) (NTD10), EC 3.1.3.5
   H2O + Xanthosine 5'-phosphate -> Phosphate + Xanthosine  (cytosol)
   Genes: k141_1411_26 or k141_1619_103

30. Guanine phosphoribosyltransferase (GUAPRT), EC 2.4.2.22, 2.4.2.7, 2.4.2.8
   Guanine + 5-Phospho-alpha-D-ribose 1-diphosphate -> GMP + Diphosphate  (cytosol)
   Genes: k141_160_153 or k141_666_14 or k141_749_51

31. Guanylate kinase (GMP:ATP) (GK1), EC 2.7.4.8
   ATP + GMP <-> ADP + GDP  (cytosol)
   Genes: k141_1217_37

32. 5'-nucleotidase (GMP) (NTD9), EC 3.1.3.5
   GMP + H2O -> Guanosine + Phosphate  (cytosol)
   Genes: k141_1411_26 or k141_1619_103

33. Dihydrouracil dehydrogenase (NAD) (DURADx), EC 1.3.1.1
   5,6-dihydrouracil + NAD+ <-> H+ + NADH + Uracil  (cytosol)
   Genes: k141_1730_15

34. Uracil phosphoribosyltransferase (UPPRT), EC 2.4.2.9
   5-Phospho-alpha-D-ribose 1-diphosphate + Uracil -> Diphosphate + UMP  (cytosol)
   Genes: k141_616_30

35. 5'-nucleotidase (UMP) (NTD2), EC 3.1.3.5
   H2O + UMP -> Phosphate + Uridine  (cytosol)
   Genes: k141_1411_26 or k141_1619_103

36. Uridine kinase  ATPUridine (URIK1), EC 2.7.1.213, 2.7.1.48
   ATP + Uridine -> ADP + H+ + UMP  (cytosol)
   Genes: k141_188_22 or k141_868_28

37. UMP kinase (UMPK), EC 2.7.4.14, 2.7.4.22, 2.7.4.4
   ATP + UMP <-> ADP + UDP  (cytosol)
   Genes: k141_1730_13 or k141_1745_131 or k141_373_55 or (k141_1745_131 and k141_373_55)

38. Uridine kinase (GTP:Uridine) (URIK2), EC 2.7.1.48
   GTP + Uridine -> GDP + H+ + UMP  (cytosol)
   Genes: k141_188_22 or k141_868_28

39. Ap4A synthetase (AP4AS), EC 2.7.7
   2 ATP + H+ -> P1,P4-Bis(5'-adenosyl) tetraphosphate + Diphosphate  (cytosol)
   Genes: k141_1745_31 or k141_1967_2

40. Ap4A hydrolase (AP4AH), EC 3.6.1.41
   P1,P4-Bis(5'-adenosyl) tetraphosphate + H2O -> 2 ADP + 2 H+  (cytosol)

41. ATP amine hydrolysis (spontaneous) (ATPHs), EC 3.5.4.17, 3.5.4.18
   ATP + H2O + H+ -> ITP + Ammonium  (cytosol)
   Genes: none (spontaneous)

42. Adentylate kinase (ITP) (ADK4)
   AMP + ITP <-> ADP + IDP  (cytosol)
   Genes: k141_666_15

43. Nucleoside-triphosphatase (ITP) (NTP10), EC 3.6.1.5
   H2O + ITP -> H+ + IDP + Phosphate  (cytosol)
   Genes: k141_513_1

44. Nucleoside triphosphate pyrophosphorylase (itp) (NTPP9), EC 3.6.1.-, 3.6.1.8, 3.6.1.9
   H2O + ITP -> H+ + IMP + Diphosphate  (cytosol)
   Genes: k141_1936_1 or k141_243_32

45. Cytosine deaminase (CSND), EC 3.5.4.1
   Cytosine + H2O + H+ -> Ammonium + Uracil  (cytosol)
   Genes: k141_1745_123

46. Cytidylate kinase (CMP) (CYTK1), EC 2.7.4.14, 2.7.4.25
   ATP + CMP <-> ADP + CDP  (cytosol)
   Genes: k141_1730_13 or k141_373_55

47. Nucleoside-diphosphate kinase (ATP:CDP) (NDPK3), EC 2.7.4.6
   ATP + CDP <-> ADP + CTP  (cytosol)
   Genes: k141_350_38 or k141_666_15

48. Nucleoside-triphosphatase (CTP) (NTP5), EC 3.6.1.15, 3.6.1.5
   CTP + H2O -> CDP + H+ + Phosphate  (cytosol)
   Genes: k141_1936_1 or k141_513_1

49. Pyruvate kinase(4) (PYK4), EC 2.7.1.40
   CDP + H+ + Phosphoenolpyruvate -> CTP + Pyruvate  (cytosol)
   Genes: k141_195_69

50. Nucleoside triphosphate pyrophosphorylase (ctp) (NTPP4), EC 3.6.1.65, 3.6.1.8, 3.6.1.9
   CTP + H2O -> CMP + H+ + Diphosphate  (cytosol)
   Genes: k141_1752_43 or k141_243_32

51. Ribonucleoside triphosphate reductase  CTP (RNTR3), EC 1.17.4.2
   CTP + Reduced thioredoxin -> DCTP + H2O + Oxidized thioredoxin  (cytosol)
   Genes: k141_1217_48 or k141_1745_118 or (k141_1217_47 and k141_1217_48)

52. DCTP deaminase (DCTPD), EC 3.5.4.13
   DCTP + H2O + H+ -> DUTP + Ammonium  (cytosol)
   Genes: k141_1620_11

53. DUTP diphosphatase (DUTPDP), EC 3.6.1.-, 3.6.1.23, 3.6.1.9
   DUTP + H2O -> DUMP + H+ + Diphosphate  (cytosol)
   Genes: k141_243_32 or k141_58_29

54. 5'-nucleotidase (dUMP) (NTD1), EC 3.1.3.5, 3.1.3.89
   DUMP + H2O -> Deoxyuridine + Phosphate  (cytosol)
   Genes: k141_1411_26 or k141_1619_103

55. Deoxyuridine kinase (ATP:Deoxyuridine) (DURIK1), EC 2.7.1.145, 2.7.1.21
   ATP + Deoxyuridine -> ADP + DUMP + H+  (cytosol)
   Genes: k141_368_2 or k141_890_2

56. Thymidylate synthase (TMDS), EC 2.1.1.45
   DUMP + 5,10-Methylenetetrahydrofolate -> 7,8-Dihydrofolate + DTMP  (cytosol)
   Genes: k141_373_69

57. DTMP kinase (DTMPK), EC 2.7.4.12, 2.7.4.13, 2.7.4.9
   ATP + DTMP <-> ADP + DTDP  (cytosol)

58. Nucleoside-diphosphate kinase (ATP:dTDP) (NDPK4), EC 2.7.4.6
   ATP + DTDP <-> ADP + DTTP  (cytosol)
   Genes: k141_350_38 or k141_666_15

59. Nucleoside triphosphate pyrophosphorylase (dttp) (NTPP7), EC 3.6.1.19, 3.6.1.9
   DTTP + H2O -> DTMP + H+ + Diphosphate  (cytosol)
   Genes: k141_1131_10 or k141_243_32

60. 5'-nucleotidase (dTMP) (NTD5), EC 3.1.3.35, 3.1.3.5, 3.1.3.89
   DTMP + H2O -> Phosphate + Thymidine  (cytosol)
   Genes: k141_1411_26 or k141_1619_103

61. Thymidine kinase (ATP:thymidine) (TMDK1), EC 2.7.1.145, 2.7.1.21
   ATP + Thymidine -> ADP + DTMP + H+  (cytosol)
   Genes: k141_368_2 or k141_890_2

62. Uridylate kinase (dUMP) (URIDK2r), EC 2.7.4.13, 2.7.4.4, 2.7.4.9
   ATP + DUMP <-> ADP + DUDP  (cytosol)
   Genes: k141_1270_39 or k141_1745_131 or k141_373_55

63. Nucleoside-diphosphate kinase (ATP:dUDP) (NDPK6), EC 2.7.4.6
   ATP + DUDP <-> ADP + DUTP  (cytosol)
   Genes: k141_350_38 or k141_666_15

64. Nucleoside-diphosphate kinase (ATP:dCDP) (NDPK7), EC 2.7.4.6
   ATP + DCDP <-> ADP + DCTP  (cytosol)
   Genes: k141_350_38 or k141_666_15

65. Nucleoside triphosphate pyrophosphorylase (dctp) (NTPP3), EC 3.6.1.12, 3.6.1.65, 3.6.1.9
   DCTP + H2O -> DCMP + H+ + Diphosphate  (cytosol)
   Genes: k141_1752_43 or k141_243_32

66. Cytidylate kinase (dCMP) (CYTK2), EC 2.7.4.13, 2.7.4.14, 2.7.4.25
   ATP + DCMP <-> ADP + DCDP  (cytosol)
   Genes: k141_373_55

67. 5'-nucleotidase (dCMP) (NTD3), EC 3.1.3.5, 3.1.3.89
   DCMP + H2O -> Deoxycytidine + Phosphate  (cytosol)
   Genes: k141_1411_26 or k141_1619_103

68. Deoxycytidine deaminase (DCYTD), EC 3.5.4.5
   Deoxycytidine + H2O + H+ -> Deoxyuridine + Ammonium  (cytosol)
   Genes: k141_1620_11

69. Ribonucleoside-triphosphate reductase (CTP) (flavodoxin) (RNTR3c)
   CTP + Flavodoxin (reduced) - obsolete -> DCTP + Flavodoxin (oxidized) - obsolete + H2O  (cytosol)
   Genes: k141_1217_48 or (k141_1217_48 and k141_1949_14) or (k141_1217_48 and k141_667_27)

70. Ribonucleoside-diphosphate reductase (CDP) (RNDR3), EC 1.17.4.1
   CDP + Reduced thioredoxin -> DCDP + H2O + Oxidized thioredoxin  (cytosol)
   Genes: k141_123_14 or k141_1745_118 or k141_1745_59 or k141_1866_2

71. Diguanylate cyclase (DGUNC)
   2 GTP -> Cyclic diguanosine monophosphate + 2 Diphosphate  (cytosol)
   Genes: k141_160_244 or k141_1729_3 or k141_379_15 or k141_753_16 or k141_867_17

72. GTP diphosphohydrolase (GTPH1), EC 3.6.1.5
   GTP + 2 H2O -> GMP + 2 H+ + 2 Phosphate  (cytosol)
   Genes: k141_1411_32

73. GTP amine hydrolysis (spontaneous) (GTPHs)
   GTP + H2O + H+ -> Ammonium + XTP  (cytosol)
   Genes: none (spontaneous)

74. Nucleoside triphosphate pyrophosphorylase (xtp) (NTPP11), EC 3.6.1.-, 3.6.1.66
   H2O + XTP -> H+ + Diphosphate + Xanthosine 5'-phosphate  (cytosol)
   Genes: k141_1936_1 or k141_243_32

75. Guanylate cyclase (GUACYC), EC 4.6.1.1, 4.6.1.2
   GTP -> 3',5'-Cyclic GMP + Diphosphate  (cytosol)
   Genes: k141_667_34

76. 3',5'-cyclic-nucleotide phosphodiesterase (PDE4), EC 3.1.4.17, 3.1.4.35
   3',5'-Cyclic GMP + H2O -> GMP + H+  (cytosol)
   Genes: k141_521_16

77. Linear diguanylate phosphodiesterase (LDGUNPD)
   5-Phosphoguanylyl(3->5)guanosine + H2O -> 2 GMP + H+  (cytosol)

78. Nucleoside-diphosphate kinase (ATP:GDP) (NDPK1), EC 2.7.4.6
   ATP + GDP <-> ADP + GTP  (cytosol)
   Genes: k141_350_38 or k141_666_15

79. Nucleoside-diphosphate kinase (ATP:UDP) (NDPK2), EC 2.7.4.6
   ATP + UDP <-> ADP + UTP  (cytosol)
   Genes: k141_350_38 or k141_666_15

80. Nucleoside triphosphate pyrophosphorylase (utp) (NTPP8), EC 3.6.1.8, 3.6.1.9
   H2O + UTP -> H+ + Diphosphate + UMP  (cytosol)
   Genes: k141_1131_10 or k141_243_32

81. Ribonucleoside triphosphate reductase  UTP (RNTR4), EC 1.17.4.2
   Reduced thioredoxin + UTP -> DUTP + H2O + Oxidized thioredoxin  (cytosol)
   Genes: k141_1217_48 or k141_1745_118 or (k141_1217_47 and k141_1217_48)

82. Ribonucleoside-triphosphate reductase (UTP) (flavodoxin) (RNTR4c)
   Flavodoxin (reduced) - obsolete + UTP -> DUTP + Flavodoxin (oxidized) - obsolete + H2O  (cytosol)
   Genes: k141_1217_48 or (k141_1217_48 and k141_1949_14) or (k141_1217_48 and k141_667_27)

83. Nicotinate-nucleotide adenylyltransferase (NNATr), EC 2.7.7.1, 2.7.7.18
   ATP + H+ + Nicotinate D-ribonucleotide <-> Deamino-NAD+ + Diphosphate  (cytosol)
   Genes: k141_1217_36

84. 5'-nucleotidase (XMP) (NTD10pp), EC 3.1.3.5
   H2O + Xanthosine 5'-phosphate -> Phosphate + Xanthosine  (periplasm)
   Genes: k141_1619_103

85. 5'-nucleotidase (IMP) (NTD11pp), EC 3.1.3.5, 3.1.3.99
   H2O + IMP -> Inosine + Phosphate  (periplasm)
   Genes: k141_1619_103

86. 5'-nucleotidase (dIMP) (periplasm) (NTD12pp)
   DIMP C10H12N4O7P + H2O -> Deoxyinosine + Phosphate  (periplasm)
   Genes: k141_1619_103

87. 5'-nucleotidase (dUMP) (NTD1pp), EC 3.1.3.5, 3.1.3.89
   DUMP + H2O -> Deoxyuridine + Phosphate  (periplasm)
   Genes: k141_1619_103

88. 5'-nucleotidase (UMP) (NTD2pp), EC 3.1.3.5
   H2O + UMP -> Phosphate + Uridine  (periplasm)
   Genes: k141_1619_103 or k141_2105_26

89. 5'-nucleotidase (dCMP) (NTD3pp), EC 3.1.3.5, 3.1.3.89
   DCMP + H2O -> Deoxycytidine + Phosphate  (periplasm)
   Genes: k141_1619_103

90. 5'-nucleotidase (CMP) (NTD4), EC 3.1.3.5, 3.1.3.91
   CMP + H2O -> Cytidine + Phosphate  (cytosol)
   Genes: k141_1411_26 or k141_1619_103

91. ATP:cytidine 5'-phosphotransferase (CYTDK1), EC 2.7.1.213, 2.7.1.48
   ATP + Cytidine -> ADP + CMP + H+  (cytosol)
   Genes: k141_188_22 or k141_868_28

92. Cytidine kinase (GTP) (CYTDK2), EC 2.7.1.213, 2.7.1.48
   Cytidine + GTP -> CMP + GDP + H+  (cytosol)
   Genes: k141_188_22 or k141_868_28

93. 5'-nucleotidase (CMP) (NTD4pp), EC 3.1.3.5, 3.1.3.91
   CMP + H2O -> Cytidine + Phosphate  (periplasm)
   Genes: k141_1619_103 or k141_2105_26

94. 5'-nucleotidase (dTMP) (NTD5pp), EC 3.1.3.35, 3.1.3.5, 3.1.3.89
   DTMP + H2O -> Phosphate + Thymidine  (periplasm)
   Genes: k141_1619_103

95. 5'-nucleotidase (dAMP) (NTD6pp), EC 3.1.3.5, 3.1.3.89
   DAMP + H2O -> Deoxyadenosine + Phosphate  (periplasm)
   Genes: k141_1619_103

96. 5'-nucleotidase (AMP) (NTD7), EC 3.1.3.5
   AMP + H2O -> Adenosine + Phosphate  (cytosol)
   Genes: k141_1411_26 or k141_1619_103

97. Adenosine deaminase (ADA), EC 3.5.4.4
   Adenosine + H2O + H+ -> Inosine + Ammonium  (cytosol)
   Genes: k141_1745_123

98. Adenosine kinase (ADNK1), EC 2.7.1.20, 2.7.1.74
   Adenosine + ATP -> ADP + AMP + H+  (cytosol)
   Genes: k141_616_39 or k141_666_15

99. 5'-nucleotidase (AMP) (NTD7pp), EC 3.1.3.5
   AMP + H2O -> Adenosine + Phosphate  (periplasm)
   Genes: k141_1619_103 or k141_2105_26

100. 5'-nucleotidase (dGMP) (NTD8pp), EC 3.1.3.5, 3.1.3.89
   DGMP + H2O -> Deoxyguanosine + Phosphate  (periplasm)
   Genes: k141_1619_103

101. 5'-nucleotidase (GMP) (NTD9pp), EC 3.1.3.5
   GMP + H2O -> Guanosine + Phosphate  (periplasm)
   Genes: k141_1619_103 or k141_2105_26

102. Nucleoside-triphosphatase (GTP) (NTP3), EC 3.6.1.15, 3.6.1.5, 3.6.5.1, 3.6.5.2, 3.6.5.3, 3.6.5.4, 3.6.5.5, 3.6.5.6
   GTP + H2O -> GDP + H+ + Phosphate  (cytosol)
   Genes: k141_161_3 or k141_1793_53 or k141_368_14 or k141_513_1 or k141_756_23 or (k141_1745_82 and k141_1793_53 and k141_1793_65 and k141_1936_1)

103. Nucleoside-triphosphatase (GTP) (periplasm) (NTP3pp), EC 3.6.1.15, 3.6.1.5, 3.6.5.1, 3.6.5.2, 3.6.5.3, 3.6.5.4, 3.6.5.5, 3.6.5.6
   GTP + H2O -> GDP + H+ + Phosphate  (periplasm)

104. Nucleoside triphosphate pyrophosphorylase (gtp) (NTPP2), EC 3.6.1.-, 3.6.1.8, 3.6.1.9
   GTP + H2O -> GMP + H+ + Diphosphate  (cytosol)
   Genes: k141_195_31 or k141_243_32

105. Nucleoside triphosphate pyrophosphorylase (atp) (NTPP6), EC 3.6.1.8, 3.6.1.9
   ATP + H2O -> AMP + H+ + Diphosphate  (cytosol)
   Genes: k141_243_32

106. Nucleoside triphosphate tripolyhydrolase (NTPTP2)
   GTP + H2O -> Guanosine + Inorganic triphosphate  (cytosol)
   Genes: k141_58_28

107. Pyruvate kinase(2) (PYK2), EC 2.7.1.40
   H+ + Phosphoenolpyruvate + UDP -> Pyruvate + UTP  (cytosol)
   Genes: k141_195_69

108. Pyruvate kinase(3) (PYK3), EC 2.7.1.40
   GDP + H+ + Phosphoenolpyruvate -> GTP + Pyruvate  (cytosol)
   Genes: k141_195_69

109. Ribonucleoside-diphosphate reductase (ADP) (RNDR1), EC 1.17.4.1
   ADP + Reduced thioredoxin -> DADP + H2O + Oxidized thioredoxin  (cytosol)
   Genes: k141_123_14 or k141_1745_118 or k141_1745_59 or k141_1866_2

110. Deoxyadenylate kinase (DADK), EC 2.7.4.11, 2.7.4.13, 2.7.4.3
   ATP + DAMP <-> ADP + DADP  (cytosol)
   Genes: k141_666_15

111. Nucleoside-diphosphate kinase (ATP:dADP) (NDPK8), EC 2.7.4.6
   ATP + DADP <-> ADP + DATP  (cytosol)
   Genes: k141_350_38 or k141_666_15

112. DATP amine hydrolysis (spontaneous) (DATPHs)
   DATP + H2O + H+ -> DITP(4-) + Ammonium  (cytosol)
   Genes: none (spontaneous)

113. Nucleoside-triphosphatase (dITP) (NTP11)
   DITP(4-) + H2O -> DIDP; 2'-deoxyinosine-5'-diphosphate(3-) + H+ + Phosphate  (cytosol)
   Genes: k141_1936_1

114. Nucleoside triphosphate pyrophosphorylase (ditp) (NTPP10), EC 3.6.1.-, 3.6.1.66
   DITP(4-) + H2O -> DIMP C10H12N4O7P + H+ + Diphosphate  (cytosol)
   Genes: k141_1936_1 or k141_243_32

115. 5'-nucleotidase (dIMP) (NTD12)
   DIMP C10H12N4O7P + H2O -> Deoxyinosine + Phosphate  (cytosol)
   Genes: k141_1411_26

116. Nucleoside triphosphate pyrophosphorylase (datp) (NTPP5), EC 3.6.1.19, 3.6.1.9
   DATP + H2O -> DAMP + H+ + Diphosphate  (cytosol)
   Genes: k141_243_32

117. 5'-nucleotidase (dAMP) (NTD6), EC 3.1.3.5, 3.1.3.89
   DAMP + H2O -> Deoxyadenosine + Phosphate  (cytosol)
   Genes: k141_1411_26 or k141_1619_103

118. Deoxyadenosine deaminase (DADA), EC 3.5.4.4
   Deoxyadenosine + H2O + H+ -> Deoxyinosine + Ammonium  (cytosol)
   Genes: k141_1745_123

119. Ribonucleoside-diphosphate reductase (GDP) (RNDR2), EC 1.17.4.1
   GDP + Reduced thioredoxin -> DGDP + H2O + Oxidized thioredoxin  (cytosol)
   Genes: k141_123_14 or k141_1745_118 or k141_1745_59 or k141_1866_2

120. Deoxyguanylate kinase (dGMP:ATP) (DGK1), EC 2.7.4.12, 2.7.4.13, 2.7.4.8
   ATP + DGMP <-> ADP + DGDP  (cytosol)
   Genes: k141_1217_37

121. Nucleoside-diphosphate kinase (ATP:dGDP) (NDPK5), EC 2.7.4.6
   ATP + DGDP <-> ADP + DGTP  (cytosol)
   Genes: k141_350_38 or k141_666_15

122. Nucleoside triphosphate pyrophosphorylase (dgtp) (NTPP1), EC 3.6.1.-, 3.6.1.19, 3.6.1.9
   DGTP + H2O -> DGMP + H+ + Diphosphate  (cytosol)
   Genes: k141_195_31 or k141_243_32

123. 5'-nucleotidase (dGMP) (NTD8), EC 3.1.3.5, 3.1.3.89
   DGMP + H2O -> Deoxyguanosine + Phosphate  (cytosol)
   Genes: k141_1411_26 or k141_1619_103

124. Nucleoside triphosphate tripolyhydrolase (NTPTP1), EC 3.1.5.1
   DGTP + H2O -> Deoxyguanosine + Inorganic triphosphate  (cytosol)
   Genes: k141_58_28

125. Ribonucleoside-diphosphate reductase (UDP) (RNDR4), EC 1.17.4.1
   Reduced thioredoxin + UDP -> DUDP + H2O + Oxidized thioredoxin  (cytosol)
   Genes: k141_123_14 or k141_1745_118 or k141_1745_59 or k141_1866_2

126. Ribonucleoside triphosphate reductase  ATP (RNTR1), EC 1.17.4.2
   ATP + Reduced thioredoxin -> DATP + H2O + Oxidized thioredoxin  (cytosol)
   Genes: k141_1217_48 or k141_1745_118 or (k141_1217_47 and k141_1217_48)

127. Ribonucleoside-triphosphate reductase (ATP) (flavodoxin) (RNTR1c)
   ATP + Flavodoxin (reduced) - obsolete -> DATP + Flavodoxin (oxidized) - obsolete + H2O  (cytosol)
   Genes: k141_1217_48 or (k141_1217_48 and k141_1949_14) or (k141_1217_48 and k141_667_27)

128. Ribonucleoside triphosphate reductase  GTP (RNTR2), EC 1.17.4.2
   GTP + Reduced thioredoxin -> DGTP + H2O + Oxidized thioredoxin  (cytosol)
   Genes: k141_1217_48 or k141_1745_118 or (k141_1217_47 and k141_1217_48)

129. Ribonucleoside-triphosphate reductase (GTP) (flavodoxin) (RNTR2c)
   Flavodoxin (reduced) - obsolete + GTP -> DGTP + Flavodoxin (oxidized) - obsolete + H2O  (cytosol)
   Genes: k141_1217_48 or (k141_1217_48 and k141_1949_14) or (k141_1217_48 and k141_667_27)

Genes: k141_2105_26, k141_1411_26, k141_1745_123, k141_666_15, k141_120_2, k141_616_39, k141_195_31, k141_1270_14, k141_160_153, k141_666_14, k141_749_51, k141_1661_14, k141_1745_31, k141_1967_2, k141_188_22, k141_868_28, k141_1730_13, k141_373_55, k141_1620_11, k141_1217_37, k141_160_244, k141_1729_3, k141_379_15, k141_753_16, k141_867_17, k141_1730_15, k141_368_2, k141_890_2, k141_1204_38, k141_1778_12, k141_243_32, k141_58_29, k141_1411_32, k141_667_34, k141_1897_30, k141_350_38, k141_1217_36, k141_1619_103, k141_513_1, k141_1936_1, k141_161_3, k141_1793_53, k141_368_14, k141_756_23, k141_1745_82, k141_1793_65, k141_1752_43, k141_1131_10, k141_58_28, k141_521_16, k141_195_69, k141_123_14, k141_1745_118, k141_1745_59, k141_1866_2, k141_1217_48, k141_1217_47, k141_1949_14, k141_667_27, k141_373_69, k141_1745_131, k141_616_30, k141_1270_39